results_no_weight_file (opencobra/cobratoolbox): Penicillin and cephalosporin biosynthesis
Organism: Escherichia coli str. K-12 substr. MG1655
51 reactions.
The model file names no subsystems; reactions are grouped by the subsystem or pathway that their identifiers have in BiGG, VMH, KEGG or MetaCyc, so a group may be only a fragment of its pathway.

reaction | equation | compartment | EC | gene rule | PMID
Cephalosporin-C acetylhdrolase | H2O + Cephalosporin C <=> ac + Deacetylcephalosporin C | cytosol | - | - | -
acetyl-CoA:deacetylcephalosporin-C O-acetyltransferase | Coenzyme A + Cephalosporin C <=> Acetyl-CoA + Deacetylcephalosporin C | cytosol | - | - | -
rxn03544 | CO2 + succ + Deacetylcephalosporin C <=> akg + O2 + DAOC | cytosol | - | - | -
penicillin-N,2-oxoglutarate:oxygen oxidoreductase (ring-expanding) | akg + O2 + Penicillin N <=> CO2 + H2O + succ + DAOC | cytosol | - | - | -
rxn03614 | akg + O2 + O-Carbamoyl-deacetylcephalosporin C <=> CO2 + succ + 7a-Hydroxy-o-carbamoyl-deacetylcephalosporin C | cytosol | - | - | -
rxn03615 | S-Adenosyl-L-homocysteine + Cephamycin C <=> amet + 7a-Hydroxy-o-carbamoyl-deacetylcephalosporin C | cytosol | - | - | -
cephalosporin-C:2-oxoglutarate aminotransferase | akg + Cephalosporin C <=> glu-D + 7-(5-Carboxyl-5-oxopentanyl)aminocephalosporinate | cytosol | - | - | -
cephalosporin C:oxygen oxidoreductase (deaminating) | H2O + O2 + Cephalosporin C <=> h2o2 + NH3 + 7-(5-Carboxyl-5-oxopentanyl)aminocephalosporinate | cytosol | - | - | -
rxn05111 | h2o2 + 7-(5-Carboxyl-5-oxopentanyl)aminocephalosporinate <=> CO2 + H2O + 7-Glutarylaminocephalosporanate | cytosol | - | - | -
(7R)-7-(4-carboxybutanamido)cephalosporanate amidohydrolase | H2O + 7-Glutarylaminocephalosporanate <=> Glutarate + 7-ACA | cytosol | - | - | -
rxn03545 | cbp + Deacetylcephalosporin C <=> Phosphate + O-Carbamoyl-deacetylcephalosporin C | cytosol | - | - | -
Cephalosporin-C acetylhdrolase | H2O + Cephalosporin C <=> ac + Deacetylcephalosporin C | extracellular space | - | - | -
acetyl-CoA:deacetylcephalosporin-C O-acetyltransferase | Coenzyme A + Cephalosporin C <=> Acetyl-CoA + Deacetylcephalosporin C | extracellular space | - | - | -
rxn03544 | CO2 + succ + Deacetylcephalosporin C <=> akg + O2 + DAOC | extracellular space | - | - | -
penicillin-N,2-oxoglutarate:oxygen oxidoreductase (ring-expanding) | akg + O2 + Penicillin N <=> CO2 + H2O + succ + DAOC | extracellular space | - | - | -
rxn03614 | akg + O2 + O-Carbamoyl-deacetylcephalosporin C <=> CO2 + succ + 7a-Hydroxy-o-carbamoyl-deacetylcephalosporin C | extracellular space | - | - | -
rxn03615 | S-Adenosyl-L-homocysteine + Cephamycin C <=> amet + 7a-Hydroxy-o-carbamoyl-deacetylcephalosporin C | extracellular space | - | - | -
cephalosporin-C:2-oxoglutarate aminotransferase | akg + Cephalosporin C <=> glu-D + 7-(5-Carboxyl-5-oxopentanyl)aminocephalosporinate | extracellular space | - | - | -
cephalosporin C:oxygen oxidoreductase (deaminating) | H2O + O2 + Cephalosporin C <=> h2o2 + NH3 + 7-(5-Carboxyl-5-oxopentanyl)aminocephalosporinate | extracellular space | - | - | -
rxn05111 | h2o2 + 7-(5-Carboxyl-5-oxopentanyl)aminocephalosporinate <=> CO2 + H2O + 7-Glutarylaminocephalosporanate | extracellular space | - | - | -
(7R)-7-(4-carboxybutanamido)cephalosporanate amidohydrolase | H2O + 7-Glutarylaminocephalosporanate <=> Glutarate + 7-ACA | extracellular space | - | - | -
rxn03545 | cbp + Deacetylcephalosporin C <=> Phosphate + O-Carbamoyl-deacetylcephalosporin C | extracellular space | - | - | -
Cephalosporin-C acetylhdrolase | H2O + Cephalosporin C <=> ac + Deacetylcephalosporin C | periplasm | - | - | -
acetyl-CoA:deacetylcephalosporin-C O-acetyltransferase | Coenzyme A + Cephalosporin C <=> Acetyl-CoA + Deacetylcephalosporin C | periplasm | - | - | -
rxn03544 | CO2 + succ + Deacetylcephalosporin C <=> akg + O2 + DAOC | periplasm | - | - | -
penicillin-N,2-oxoglutarate:oxygen oxidoreductase (ring-expanding) | akg + O2 + Penicillin N <=> CO2 + H2O + succ + DAOC | periplasm | - | - | -
rxn03614 | akg + O2 + O-Carbamoyl-deacetylcephalosporin C <=> CO2 + succ + 7a-Hydroxy-o-carbamoyl-deacetylcephalosporin C | periplasm | - | - | -
rxn03615 | S-Adenosyl-L-homocysteine + Cephamycin C <=> amet + 7a-Hydroxy-o-carbamoyl-deacetylcephalosporin C | periplasm | - | - | -
cephalosporin-C:2-oxoglutarate aminotransferase | akg + Cephalosporin C <=> glu-D + 7-(5-Carboxyl-5-oxopentanyl)aminocephalosporinate | periplasm | - | - | -
cephalosporin C:oxygen oxidoreductase (deaminating) | H2O + O2 + Cephalosporin C <=> h2o2 + NH3 + 7-(5-Carboxyl-5-oxopentanyl)aminocephalosporinate | periplasm | - | - | -
rxn05111 | h2o2 + 7-(5-Carboxyl-5-oxopentanyl)aminocephalosporinate <=> CO2 + H2O + 7-Glutarylaminocephalosporanate | periplasm | - | - | -
(7R)-7-(4-carboxybutanamido)cephalosporanate amidohydrolase | H2O + 7-Glutarylaminocephalosporanate <=> Glutarate + 7-ACA | periplasm | - | - | -
rxn03545 | cbp + Deacetylcephalosporin C <=> Phosphate + O-Carbamoyl-deacetylcephalosporin C | periplasm | - | - | -
Penicillin amidohydrolase | H2O + Penam <=> Carboxylic acid + 6-Aminopenicillanate | cytosol | - | - | -
rxn02896 | Isopenicillin N <=> Penicillin N | cytosol | - | - | -
L-2-aminohexanedioate:L-cysteine:L-valine ligase (AMP-forming, | 3 ATP C10H12N5O13P3 + H2O + L-Cysteine + L-Valine + L-2-Aminoadipate <=> 3 AMP C10H12N5O7P + 3 Diphosphate + ACV | cytosol | - | - | -
rxn03327 | O2 + ACV <=> 2 H2O + Isopenicillin N | cytosol | - | - | -
Acyl-CoA:isopenicillin N N-acyltransferase | H2O + Acyl-CoA + Isopenicillin N <=> Coenzyme A + L-2-Aminoadipate + Penam | cytosol | - | - | -
Penicillin hydrolase | H2O + Penam <=> Penicilloic acid | cytosol | - | - | -
Penicillin amidohydrolase | H2O + Penam <=> Carboxylic acid + 6-Aminopenicillanate | extracellular space | - | - | -
rxn02896 | Isopenicillin N <=> Penicillin N | extracellular space | - | - | -
L-2-aminohexanedioate:L-cysteine:L-valine ligase (AMP-forming, | H2O + 3 ATP C10H12N5O13P3 + L-Cysteine + L-Valine + L-2-Aminoadipate <=> 3 AMP C10H12N5O7P + 3 Diphosphate + ACV | extracellular space | - | - | -
rxn03327 | O2 + ACV <=> 2 H2O + Isopenicillin N | extracellular space | - | - | -
Acyl-CoA:isopenicillin N N-acyltransferase | H2O + Acyl-CoA + Isopenicillin N <=> Coenzyme A + L-2-Aminoadipate + Penam | extracellular space | - | - | -
Penicillin hydrolase | H2O + Penam <=> Penicilloic acid | extracellular space | - | - | -
Penicillin amidohydrolase | H2O + Penam <=> Carboxylic acid + 6-Aminopenicillanate | periplasm | - | - | -
rxn02896 | Isopenicillin N <=> Penicillin N | periplasm | - | - | -
L-2-aminohexanedioate:L-cysteine:L-valine ligase (AMP-forming, | H2O + 3 ATP C10H12N5O13P3 + L-Cysteine + L-Valine + L-2-Aminoadipate <=> 3 AMP C10H12N5O7P + 3 Diphosphate + ACV | periplasm | - | - | -
rxn03327 | O2 + ACV <=> 2 H2O + Isopenicillin N | periplasm | - | - | -
Acyl-CoA:isopenicillin N N-acyltransferase | H2O + Acyl-CoA + Isopenicillin N <=> Coenzyme A + L-2-Aminoadipate + Penam | periplasm | - | - | -
Penicillin hydrolase | H2O + Penam <=> Penicilloic acid | periplasm | - | - | -